# Cardiolipin Biosynthesis CL(14:0/17:0/25:0/a-25:0) (SMP0200408)

Organism: Homo sapiens
Category: Metabolic

## Description
Cardiolipin (CL) is an important component of the inner mitochondrial membrane where it constitutes about 20% of the total lipid composition. It is essential for the optimal function of numerous enzymes that are involved in mitochondrial energy metabolism (Wikipedia). Cardiolipin biosynthesis occurs mainly in the mitochondria, but there also exists an alternative synthesis route for CDP-diacylglycerol that takes place in the endoplasmic reticulum. This second route may supplement this pathway. All membrane-localized enzymes are coloured dark green in the image. First, dihydroxyacetone phosphate (or glycerone phosphate) from glycolysis is used by the cytosolic enzyme glycerol-3-phosphate dehydrogenase [NAD(+)] to synthesize sn-glycerol 3-phosphate. Second, the mitochondrial outer membrane enzyme glycerol-3-phosphate acyltransferase esterifies an acyl-group to the sn-1 position of sn-glycerol 3-phosphate to form 1-acyl-sn-glycerol 3-phosphate (lysophosphatidic acid or LPA). Third, the enzyme 1-acyl-sn-glycerol-3-phosphate acyltransferase converts LPA into phosphatidic acid (PA or 1,2-diacyl-sn-glycerol 3-phosphate) by esterifying an acyl-group to the sn-2 position of the glycerol backbone. PA is then transferred to the inner mitochondrial membrane to continue cardiolipin synthesis. Fourth, magnesium-dependent phosphatidate cytidylyltransferase catalyzes the conversion of PA into CDP-diacylglycerol. Fifth, CDP-diacylglycerol--glycerol-3-phosphate 3-phosphatidyltransferase synthesizes phosphatidylglycerophosphate (PGP). Sixth, phosphatidylglycerophosphatase and protein-tyrosine phosphatase dephosphorylates PGP to form phosphatidylglycerol (PG). Last, cardiolipin synthase catalyzes the synthesis of cardiolipin by transferring a phosphatidyl group from a second CDP-diacylglycerol to PG. It requires a divalent metal cation cofactor.

## References
PMID 16678169, PMID 21173190, PMID 22409430, PMID 16460752, PMID 24549054, PMID 7772607, PMID 14702039, PMID 17974005